One subsystem of EC_HMR_wBiomass (SysBioChalmers/EnzymeConstrained_humanModels), a genome-scale metabolic model of Homo sapiens: 10 reactions and 1 gene.
The model file names no subsystems; reactions are grouped by the subsystem or pathway that their identifiers have in BiGG, VMH, KEGG or MetaCyc, so a group may be only a fragment of its pathway.

1. HMR_0781
   H+ + hexadecenal + NADPH => hexadecanal + NADP+  (cytosol)

2. HMR_8197
   beta-GalNAc-globoside + UDP => globoside + UDP-N-acetyl-D-galactosamine  (lysosome)

3. HMR_8218
   acyl-CoA-LD-TG2 pool + sphinganine => CoA + dihydroceramide pool  (cytosol)

4. HMR_8224
   acetyl-CoA + GD3 => 9-O-acetylated-GD3 + CoA  (cytosol)
   Genes: SLC33A1

5. HMR_8226
   acetyl-CoA + GD3 => 9-O-acetylated-GD3 + CoA  (Golgi apparatus)
   Genes: SLC33A1

6. HMR_8227
   acetyl-CoA + GT3 => 9-O-acetylated-GT3 + CoA  (cytosol)
   Genes: SLC33A1

7. HMR_8228
   acetyl-CoA + GT3 => 9-O-acetylated-GT3 + CoA  (Golgi apparatus)
   Genes: SLC33A1

8. HMR_8245
   H2O + SM pool => fatty acid-LD-TG1 pool + sphingosylphosphorylcholine  (cytosol)

9. Ceramide Cholinephosphotransferase
   CDP-choline + ceramide pool + H+ => CMP + SM pool  (endoplasmic reticulum)

10. (reversible)
   CMP + SM pool => CDP-choline + ceramide pool + H+  (endoplasmic reticulum)

Subsystem: Sphingolipid metabolism